Pantoea.dispersa_24_model (LanCong07/maize), a genome-scale metabolic model of Pantoea dispersa: subsystems with one or two reactions
The model file names no subsystems; reactions are grouped by the subsystem or pathway that their identifiers have in BiGG, VMH, KEGG or MetaCyc, so a group may be only a fragment of its pathway.

Purine synthesis
1. Adenosine kinase
   Adenosine + GTP -> AMP + GDP + H+  (cytosol)

Alanine and Aspartate Metabolism
1. L-alanine transaminase, EC 2.6.1.2
   2-Oxoglutarate + L-Alanine <-> L-Glutamate + Pyruvate  (cytosol)

Ubiquinone and other terpenoid-quinone biosynthesis
1. AMMQLT8_2
   2-Demethylmenaquinol 8 + S-Adenosyl-L-methionine -> S-Adenosyl-L-homocysteine + 3 H+ + Menaquinone 8  (cytosol)

Nucleotide Metabolism
1. CTP synthase  NH3, EC 6.3.4.2
   ATP + Ammonium + UTP -> ADP + CTP + 2 H+ + Phosphate  (cytosol)

Iron uptake and metabolism
1. Ferripyoverdine complex formation  P putida KT2440 specific
   Iron (Fe3+) + Pyoverdine P putida specific <-> Ferrypyoverdine P putida KT2440 specific  (extracellular space)
   Genes: none (spontaneous)

Photosynthesis
1. Ferredoxin---NADP+ reductase, EC 1.18.1.2
   2 Reduced ferredoxin + H+ + NADP+ <-> 2 Oxidized ferredoxin + NADPH  (cytosol)

Transport, ABC system
1. L hcys L transport via ABC system  periplasm
   ATP [cytosol] + H2O [cytosol] + L-Homocysteine [periplasm] -> ADP [cytosol] + H+ [cytosol] + L-Homocysteine [cytosol] + Phosphate [cytosol]

Anaplerotic Reactions
1. Malic enzyme (NAD), EC 1.1.1.38, 1.1.1.39
   L-Malate + NAD+ -> CO2 + NADH + Pyruvate  (cytosol)
2. Inorganic diphosphatase, EC 3.6.1.1
   H2O + Diphosphate -> H+ + 2 Phosphate  (cytosol)

Vitamins and Cofactor Biosynthesis
1. 5,10-methylenetetrahydrofolate reductase (FADH2), EC 1.7.99.5
   FADH2 + H+ + 5,10-Methylenetetrahydrofolate -> 5-Methyltetrahydrofolate + FAD  (cytosol)

Terpenoid backbone biosynthesis
1. MVNOR
   CoA + (R)-mevalonate + NAD+ -> 3 H+ + Hydroxymethylglutaryl CoA + NADH  (cytosol)

Lipid Metabolism
1. NAD diphosphatase, peroxisomal
   H2O + NAD+ <-> AMP + NMN + 2 H+  (cytosol)

Nucleotides and nucleic acids
1. NAD kinase  GTP, EC 2.7.1.23
   GTP + NAD+ -> GDP + H+ + NADP+  (cytosol)

Nicotinate and nicotinamide metabolism
1. NAPRTase (rev), EC 2.4.2.11
   H+ + Nicotinate + 5-Phospho-alpha-D-ribose 1-diphosphate <-> Nicotinate D-ribonucleotide + Diphosphate  (cytosol)

Central Metabolism
1. Pyruvate,phosphate dikinase., EC 2.7.9.1
   ATP + Phosphate + Pyruvate -> AMP + H+ + Phosphoenolpyruvate + Diphosphate  (cytosol)

Inorganic polyphosphates metabolism
1. Polyphosphate utilization  GDP dependent
   47 GDP + Polyphosphate 50 -> 47 GTP + Inorganic triphosphate  (cytosol)
2. Polyphosphate kinase  PolyP synthesis
   47 ATP + Inorganic triphosphate <-> 47 ADP + Polyphosphate 50  (cytosol)

Purine metabolism (De novo)
1. Phosphoribosylformylglycinamidine cyclo-ligase, EC 6.3.3.1
   ATP + 2-(Formamido)-N1-(5-phospho-D-ribosyl)acetamidine -> ADP + 5-amino-1-(5-phospho-D-ribosyl)imidazole + Phosphate + H+  (cytosol)

Glycerophospholipid metabolism
1. Sulfite reductase
   5 H+ + 3 NADH + Sulfite -> 3 H2O + Hydrogen sulfide + 3 NAD+  (cytosol)

MAL transport
1. SUCMALt
   L-Malate [cytosol] + Succinate [extracellular space] <-> L-Malate [extracellular space] + Succinate [cytosol]

Phosphate and sulfur
1. Sulfite reductase  NADPH2, EC 1.8.1.2
   3 H2O + Hydrogen sulfide + 3 NADP+ <-> 5 H+ + 3 NADPH + Sulfite  (cytosol)

Folate biosynthesis
1. 5,6,7,8-Tetrahydrofolate:NAD+ oxidoreductase, EC 1.5.1.3
   Folate + 2 H+ + 2 NADH -> 2 NAD+ + 5,6,7,8-Tetrahydrofolate  (cytosol)

Thiamine metabolism
1. Thiamin phosphatase, EC 3.1.3.2
   H2O + Thiamin monophosphate -> Phosphate + Thiamin  (cytosol)
2. Thiazole synthesis from xylulose
   L-Cysteine + 1-deoxy-D-xylulose + Oxidized ferredoxin + L-Tyrosine -> 4-Hydroxy-benzyl alcohol + 4-Methyl-5-(2-hydroxyethyl)-thiazole + CO2 + Reduced ferredoxin + H2O + 2 H+ + Ammonium + Pyruvate  (cytosol)

PEP-dependent transporter
1. UACCpts
   H2O [cytosol] + Phosphoenolpyruvate [cytosol] + UDP-N-acetyl-3-O-(1-carboxyvinyl)-D-glucosamine [extracellular space] -> 3 H+ [cytosol] + Phosphate [cytosol] + Pyruvate [cytosol] + UDP-N-acetyl-3-O-(1-carboxyvinyl)-D-glucosamine [cytosol]

Aminosugar metabolism
1. UDP-N-acetyl-D-glucosamine 2-epimerase (Hydrolysis), EC 3.2.1.183, 5.1.3.14, 5.1.3.7
   H2O + UDP-N-acetyl-D-glucosamine <-> N-Acetyl-D-mannosamine + H+ + UDP  (cytosol)

Amino sugar and nucleotide sugar metabolism
1. UAGHD
   H+ + NADH + UDP-N-acetyl-3-O-(1-carboxyvinyl)-D-glucosamine -> NAD+ + UDP-N-acetylmuramate  (cytosol)

Biomass and maintenance functions
1. ATP maintenance requirement, EC 3.6.1.15, 3.6.1.3, 3.6.1.5
   ATP + H2O -> ADP + H+ + Phosphate  (cytosol)